Phenylpropanoid biosynthesis in Methanoregula boonei (strain 6A8)
Subsystem of Path2Models BMID000000141248, a genome-scale metabolic model of Methanoregula boonei (strain 6A8). It holds 3 reactions and 1 gene.
The model assigns no subsystems; reactions are grouped by the KEGG pathway of their KEGG reaction, so a group may be only a fragment of its pathway. Arrows are two-way because the pipeline did not curate directions.

- 4-hydroxycinnamyl alcohol <=> p-hydroxyphenyl lignin in the intracellular. Donor:hydrogen-peroxide oxidoreductase (EC 1.11.1.21, 1.11.1.7), encoded by katG.
- coniferol <=> guaiacyl lignin in the intracellular. Donor:hydrogen-peroxide oxidoreductase (EC 1.11.1.21, 1.11.1.7), encoded by katG.
- sinapyl alcohol <=> syringal lignin in the intracellular. Donor:hydrogen-peroxide oxidoreductase (EC 1.11.1.21, 1.11.1.7), encoded by katG.